AGORA2 Bacteroides vulgatus ATCC 8482: Propanoate metabolism
Organism: Bacteroides vulgatus ATCC 8482
6 reactions and 11 genes.

reaction | equation | compartment | EC | gene rule | PMID
Acetoacetyl Coenzyme A:Acetate Coa-Transferase | Acetoacetate + ATP + CoA -> Acetoacetyl-CoA + AMP + Diphosphate | cytosol | 6.2.1.16 | 435590.12.peg.4126 or 435590.12.peg.9 or 435590.12.peg.1594 or 435590.12.peg.3226 or 435590.12.peg.2893 | -
Methylmalonyl-CoA mutase | Succinyl-CoA <-> (R)-methylmalonyl-CoA(5-) | cytosol | 5.4.99.2 | 435590.12.peg.328 | -
methylmalonyl-CoA epimerase | (R)-methylmalonyl-CoA(5-) <-> (S)-methylmalonyl-CoA(5-) | cytosol | 5.1.99.1 | 435590.12.peg.2655 | -
2-Oxobutanoate formate lyase | 2-Oxobutanoate + CoA -> Formate + Propanoyl-CoA | cytosol | 2.3.1.54 | 435590.12.peg.1526 or 435590.12.peg.3074 | -
Phosphate acetyltransferase | phosphate + Propanoyl-CoA -> CoA + Propanoyl phosphate | cytosol | 2.3.1.8 | 435590.12.peg.555 | -
Propionate kinase | ADP + Propanoyl phosphate <-> ATP + Propionate | cytosol | 2.7.2.1 | 435590.12.peg.556 | -